One subsystem of model_r1 (LabFisUFV/lista-GEM), a genome-scale metabolic model of an organism or community that the file does not name: 32 reactions and 29 genes.

- H2O + 4-(phosphonooxy)-L-threonine => phosphate + 4-hydroxy-L-threonine in the cytoplasm. 4-hydroxy-L-threonine synthase (EC 4.2.3.1), encoded by ODQ70948.1. Included by getModelFromHomology
- ATP + L-aspartate => 4-phospho-L-aspartate + ADP in the cytoplasm. aspartate kinase (EC 2.7.2.4), encoded by ODQ76338.1. Included by getModelFromHomology
- 4-phospho-L-aspartate + H+ + NADPH => L-aspartate 4-semialdehyde + NADP(+) + phosphate in the cytoplasm. aspartate-semialdehyde dehydrogenase (EC 1.2.1.11), encoded by ODQ72485.1. Included by getModelFromHomology
- H+ + L-aspartate 4-semialdehyde + NADH => L-homoserine + NAD in the cytoplasm. homoserine dehydrogenase (NADH) (EC 1.1.1.3), encoded by ODQ73084.1. Included by getModelFromHomology
- ATP + L-homoserine => ADP + H+ + O-phospho-L-homoserine in the cytoplasm. homoserine kinase (EC 2.7.1.39), encoded by ODQ72588.1. Included by getModelFromHomology
- H2O + O-phospho-L-homoserine => L-threonine + phosphate in the cytoplasm. threonine synthase (EC 4.2.3.1), encoded by ODQ70948.1. Included by getModelFromHomology
- L-threonine => 2-oxobutanoate + ammonium in the cytoplasm. L-threonine deaminase (EC 4.3.1.17, 4.3.1.19), encoded by ODQ72615.1. Included by getModelFromHomology
- L-threonine => acetaldehyde + L-glycine in the cytoplasm. threonine aldolase (EC 4.1.2.48), encoded by ODQ76686.1. Included by getModelFromHomology
- L-serine + THF <=> 5,10-methylenetetrahydrofolate + H2O + L-glycine in the cytoplasm. glycine hydroxymethyltransferase (EC 2.1.2.1), encoded by ODQ74139.1 or ODQ74139.1. Included by getModelFromHomology
- glyoxylate + L-serine <=> L-glycine + hydroxypyruvate in the cytoplasm. L-Serine:glyoxylate aminotransferase (EC 2.6.1.45), encoded by ODQ70843.1. Included by getModelFromHomology
- L-serine + pyruvate <=> L-alanine + hydroxypyruvate in the cytoplasm. L-Serine:pyruvate aminotransferase (EC 2.6.1.51), encoded by ODQ70843.1. Included by getModelFromHomology
- glyoxylate + L-alanine => L-glycine + pyruvate in the cytoplasm. alanine glyoxylate aminotransferase (EC 2.6.1.44), encoded by ODQ70843.1. Included by getModelFromHomology
- H+ + L-aspartate 4-semialdehyde + NADPH => L-homoserine + NADP(+) in the cytoplasm. homoserine dehydrogenase (NADP) (EC 1.1.1.3), encoded by ODQ73084.1. Included by getModelFromHomology
- L-allothreonine + NADP(+) <=> H+ + L-2-amino-3-oxobutanoate + NADPH in the cytoplasm. L-allo-threonine dehydrogenase (EC 1.1.1.381), encoded by ODQ75099.1. Included by getModelFromHomology
- L-serine + NADP(+) => H+ + L-alpha-formylglycine + NADPH in the cytoplasm. L-serine dehydrogenase (EC 1.1.1.381), encoded by ODQ75099.1. Included by getModelFromHomology
- L-serine + THF <=> 5,10-methylenetetrahydrofolate + H2O + L-glycine in the mitochondrion. glycine hydroxymethyltransferase (EC 2.1.2.1), encoded by ODQ74139.1 or ODQ74139.1. Included by getModelFromHomology
- H+ + L-glycine + succinyl-CoA => 5-aminolevulinate + CO2 + CoA in the mitochondrion. 5-aminolevulinate synthase (EC 2.3.1.37), encoded by ODQ75480.1. Included by getModelFromHomology
- L-allothreonine => acetaldehyde + L-glycine in the cytoplasm. L-allo-threonine aldolase (EC 4.1.2.48), encoded by ODQ76686.1. Included by getModelFromHomology
- L-threonine => 2-oxobutanoate + ammonium in the mitochondrion. L-threonine deaminase (EC 4.3.1.19), encoded by ODQ69765.1. Included by getModelFromHomology
- 2-oxoglutarate + H+ + lipoamide => CO2 + S(8)-succinyldihydrolipoamide in the mitochondrion. oxoglutarate dehydrogenase (lipoamide) (EC 1.2.4.2, 1.8.1.4, 2.3.1.61), encoded by ODQ72966.1 and ODQ76554.1 and ODQ74141.1. Included by getModelFromHomology
- CoA + S(8)-succinyldihydrolipoamide => dihydrolipoamide + succinyl-CoA in the mitochondrion. oxoglutarate dehydrogenase (dihydrolipoamide S-succinyltransferase) (EC 1.2.4.2, 1.8.1.4, 2.3.1.61), encoded by ODQ72966.1 and ODQ76554.1 and ODQ74141.1. Included by getModelFromHomology
- 3-phosphoglycerate + NAD => 3-phospho-hydroxypyruvate + H+ + NADH in the cytoplasm. phosphoglycerate dehydrogenase (EC 1.1.1.399, 1.1.1.95), encoded by ODQ74214.1. Included by getModelFromHomology
- 3-phospho-hydroxypyruvate + L-glutamate => 2-oxoglutarate + 3-phospho-serine in the cytoplasm. phosphoserine transaminase (EC 2.6.1.52), encoded by ODQ72647.1. Included by getModelFromHomology
- 3-phospho-serine + H2O => L-serine + phosphate in the cytoplasm. phosphoserine phosphatase (L-serine) (EC 3.1.3.3), encoded by ODQ75001.1. Included by getModelFromHomology
- L-homocysteine + L-serine => H2O + L-cystathionine in the cytoplasm. cystathionine beta-synthase (EC 4.2.1.22), encoded by ODQ72517.1 or ODQ74746.1. Included by getModelFromHomology
- H2O + L-cystathionine => 2-oxobutanoate + ammonium + L-cysteine in the cytoplasm. cystathionine g-lyase (EC 4.4.1.1), encoded by ODQ69215.1 or ODQ70612.1 or ODQ69215.1 or ODQ70612.1. Included by getModelFromHomology
- L-cysteine + O-succinyl-L-homoserine <=> H+ + L-cystathionine + succinate in the cytoplasm. O-succinylhomoserine lyase (L-cysteine) (EC 4.4.1.1), encoded by ODQ69215.1 or ODQ70612.1 or ODQ69215.1 or ODQ70612.1. Included by getModelFromHomology
- L-serine => ammonium + pyruvate in the cytoplasm. L-serine deaminase (EC 4.3.1.17, 4.3.1.19), encoded by ODQ72615.1. Included by getModelFromHomology
- 1-C-(indol-3-yl)glycerol 3-phosphate + L-serine => glyceraldehyde 3-phosphate + H2O + L-tryptophan in the cytoplasm. tryptophan synthase (indoleglycerol phosphate) (EC 4.2.1.20), encoded by ODQ71279.1. Included by getModelFromHomology
- L-serine <=> D-serine in the cytoplasm. serine racemase (EC 5.1.1.18), encoded by ODQ68930.1. Included by getModelFromHomology
- CoA + NAD + pyruvate => acetyl-CoA + CO2 + NADH in the mitochondrion. pyruvate dehydrogenase (EC 1.2.4.1, 1.8.1.4, 2.3.1.12), encoded by (ODQ70549.1 and ODQ74985.1 and ODQ76554.1 and ODQ71639.1 and ODQ72966.1) or ODQ75009.1. Included by getModelFromHomology
- sedoheptulose 1,7-bisphosphate => phosphate + sedoheptulose 7-phosphate in the cytoplasm. sedoheptulose bisphosphatase (EC 3.1.3.37), encoded by ODQ74911.1. Included by getModelFromHomology

Genes: ODQ70948.1, ODQ75480.1, ODQ70843.1, ODQ76338.1, ODQ72485.1, ODQ72517.1, ODQ74746.1, ODQ69215.1, ODQ70612.1, ODQ74139.1, ODQ73084.1, ODQ72588.1, ODQ76686.1, ODQ75099.1, ODQ72615.1, ODQ69765.1, ODQ72966.1, ODQ76554.1, ODQ74141.1, ODQ74214.1, ODQ75001.1, ODQ72647.1, ODQ70549.1, ODQ74985.1, ODQ71639.1, ODQ75009.1, ODQ71279.1, ODQ74911.1, ODQ68930.1

Subsystem: Glycine, serine and threonine metabolism